Valine, leucine, and isoleucine metabolism in Pseudomonas putida KT2440
Subsystem of m9-EX_glc_e:3.72-EX_fru_e:0.66Context_Model (extrevaro/e-merlin), a genome-scale metabolic model of Pseudomonas putida KT2440. It holds 23 reactions and 20 genes.
The model file names no subsystems; reactions are grouped by the subsystem or pathway that their identifiers have in BiGG, VMH, KEGG or MetaCyc, so a group may be only a fragment of its pathway.

- (R)-2,3-Dihydroxy-3-methylbutanoate -> 3-Methyl-2-oxobutanoate + H2O in the cytosol. Dihydroxy-acid dehydratase (2,3-dihydroxy-3-methylbutanoate) (EC 4.2.1.9), encoded by PP_5128.
- 3-Methyl-2-oxobutanoate + Acetyl-CoA + H2O -> 3-Carboxy-3-hydroxy-4-methylpentanoate + CoA + H+ in the cytosol. 2-isopropylmalate synthase (EC 2.3.3.13), encoded by PP_1025.
- 2-Isopropylmaleate + H2O <-> 3-Carboxy-3-hydroxy-4-methylpentanoate in the cytosol. 2-isopropylmalate hydratase (EC 4.2.1.33), encoded by PP_1985 and PP_1986.
- H2O + NAD+ + L-Valine <-> 3-Methyl-2-oxobutanoate + H+ + NADH + Ammonium in the cytosol. Valine dehydrogenase (EC 1.4.1.23, 1.4.1.9), encoded by PP_4617.
- 2-Oxoglutarate + L-Valine <-> 3-Methyl-2-oxobutanoate + L-Glutamate in the cytosol. Valine transaminase (EC 2.6.1.42, 2.6.1.6), encoded by PP_3511.
- 2-Oxoglutarate + L-Isoleucine <-> (S)-3-Methyl-2-oxopentanoate + L-Glutamate in the cytosol. Isoleucine transaminase (EC 2.6.1.42), encoded by PP_3511.
- H2O + NAD+ + L-Isoleucine <-> (S)-3-Methyl-2-oxopentanoate + H+ + NADH + Ammonium in the cytosol. Valine dehydrogenase, encoded by PP_4617.
- 2-Oxoglutarate + L-Leucine <-> 4-Methyl-2-oxopentanoate + L-Glutamate in the cytosol. Leucine transaminase (EC 2.6.1.42, 2.6.1.6, 2.6.1.67), encoded by PP_3511.
- L-Leucine + H2O + NAD+ <-> 4-Methyl-2-oxopentanoate + H+ + NADH + Ammonium in the cytosol. L leucine dehydrogenase (EC 1.4.1.9), encoded by PP_4617.
- 3-Hydroxy-2-methylpropanoate + NAD+ -> H+ + (S)-Methylmalonate semialdehyde + NADH in the cytosol. 3-hydroxyisobutyrate dehydrogenase (EC 1.1.1.35), encoded by PP_4666.
- L-Alanine + (S)-Methylmalonate semialdehyde <-> L-3-Amino-isobutanoate + Pyruvate in the cytosol. L 3 aminoisobutyrate transaminase, encoded by PP_0596.
- 2-Oxobutanoate + H+ + Pyruvate -> (S)-2-Aceto-2-hydroxybutanoate + CO2 in the cytosol. 2-aceto-2-hydroxybutanoate synthase (EC 2.2.1.6), encoded by PP_4679 and PP_4680.
- (S)-2-Aceto-2-hydroxybutanoate + H+ + NADPH <-> (R)-2,3-Dihydroxy-3-methylpentanoate + NADP+ in the cytosol. Ketol-acid reductoisomerase (2-Acetolactate) (EC 1.1.1.86), encoded by PP_4678.
- (R)-2,3-Dihydroxy-3-methylpentanoate -> (S)-3-Methyl-2-oxopentanoate + H2O in the cytosol. Dihydroxy-acid dehydratase (2,3-dihydroxy-3-methylpentanoate) (EC 4.2.1.9), encoded by PP_5128.
- H+ + 2 Pyruvate -> (S)-2-Acetolactate + CO2 in the cytosol. Acetolactate synthase (EC 2.2.1.6), encoded by PP_1157 or PP_3365 or (PP_4679 and PP_4680).
- (R)-2,3-Dihydroxy-3-methylbutanoate + NADP+ <-> (S)-2-Acetolactate + H+ + NADPH in the cytosol. Ketol-acid reductoisomerase (2,3-dihydroxy-3-methylbutanoate) (EC 1.1.1.383, 1.1.1.86), encoded by PP_4678.
- 3-Carboxy-2-hydroxy-4-methylpentanoate + NAD+ -> 3-Carboxy-4-methyl-2-oxopentanoate + H+ + NADH in the cytosol. 3-isopropylmalate dehydrogenase (EC 1.1.1.85), encoded by PP_1988.
- 3-Carboxy-4-methyl-2-oxopentanoate + H+ -> 4-Methyl-2-oxopentanoate + CO2 in the cytosol. 2-Oxo-4-methyl-3-carboxypentanoate decarboxylation (EC 1.1.1.85), encoded by PP_s0001.
- 3-Carboxy-2-hydroxy-4-methylpentanoate <-> 2-Isopropylmaleate + H2O in the cytosol. 3-isopropylmalate dehydratase (EC 4.2.1.33), encoded by PP_1985 and PP_1986.
- 3-Methylbutanoic acid + ATP C10H12N5O13P3 + CoA -> AMP C10H12N5O7P + Isovaleryl-CoA + Diphosphate in the cytosol. Isovaleryl CoA synthetase, encoded by PP_4063.
- (R)-2,3-Dihydroxy-3-methylbutanoate -> 3-Methyl-2-oxobutanoate + H2O in the cytosol. Dihydroxy-acid dehydratase (2,3-dihydroxy-3-methylbutanoate) (EC 4.2.1.9), encoded by PP_5128.
- ATP C10H12N5O13P3 + TRNA(Val) + L-Valine -> AMP C10H12N5O7P + Diphosphate + L-Valyl-tRNA(Val) in the cytosol. Valyl-tRNA synthetase (EC 6.1.1.9), encoded by PP_0977.
- L-Threonine -> 2-Oxobutanoate + Ammonium in the cytosol. L-threonine deaminase (EC 4.3.1.19), encoded by PP_3446 or PP_4430 or PP_5149.